A KEGG organism pathway
Organism: Borreliella afzelii K78 (Prokaryotes > Bacteria > Spirochaetota > Borreliella)
Derived from the reference map by orthology, which does not show that the pathway is active here.

[Reactions]
L-Selenocysteine => L-Alanine + Hydrogen selenide. L-Selenocysteine + Reduced acceptor <=> Hydrogen selenide + L-Alanine + Acceptor (R03599, EC 4.4.1.16). Catalysed by cysteine desulfurase / selenocysteine lyase: BAFK78_082.
L-Selenomethionine => Selenomethionyl-tRNA(Met). ATP + L-Selenomethionine + tRNA(Met) <=> AMP + Diphosphate + Selenomethionyl-tRNA(Met) (R04773, EC 6.1.1.10). Catalysed by methionyl-tRNA synthetase: metG (BAFK78_589).
Selenite => Hydrogen selenide. Hydrogen selenide + 3 NADP+ + 3 H2O <=> Selenite + 3 NADPH + 5 H+ (R03596, EC 1.8.1.9). Catalysed by thioredoxin reductase (NADPH): trxB (BAFK78_515).
Methylselenic acid => Methaneselenol. 2 NADPH + 2 H+ + Methylselenic acid <=> 2 NADP+ + 2 H2O + Methaneselenol (R09372, EC 1.8.1.9). Catalysed by thioredoxin reductase (NADPH): trxB.

Name of this pathway: Selenocompound metabolism - Borreliella afzelii K78
KEGG pathway bafe00450
Class: Metabolism > Metabolism of other amino acids
